# Biosynthesis of secondary metabolites - Cryptococcus deuterogattii (part 3 of 3)
KEGG pathway cdeu01110
Organism: Cryptococcus deuterogattii (Eukaryotes > Fungi > Basidiomycetes > Tremellomycetes)
Derived from the reference map by orthology, which does not show that the pathway is active here.

## Further reactions
- 2-Polyprenyl-3-methyl-6-methoxy-1,4-benzoquinone <=> 2-Polyprenyl-3-methyl-5-hydroxy-6-methoxy-1,4-benzoquinone. 2-Polyprenyl-3-methyl-6-methoxy-1,4-benzoquinone + Reduced acceptor + Oxygen <=> 2-Polyprenyl-3-methyl-5-hydroxy-6-methoxy-1,4-benzoquinone + Acceptor + H2O (R08775, EC 1.14.13.-). Catalysed by 3-demethoxyubiquinol 3-hydroxylase: CNBG_0573.
- 2-Polyprenyl-3-methyl-5-hydroxy-6-methoxy-1,4-benzoquinone <=> Ubiquinone. 2-Polyprenyl-3-methyl-5-hydroxy-6-methoxy-1,4-benzoquinone + S-Adenosyl-L-methionine <=> Ubiquinone + S-Adenosyl-L-homocysteine (R08781, EC 2.1.1.64). Catalysed by polyprenyldihydroxybenzoate methyltransferase / 3-demethylubiquinol 3-O-methyltransferase: CNBG_3178.
- 2-Polyprenyl-3-methyl-6-methoxy-1,4-benzoquinone <=> 2-Polyprenyl-3-methyl-5-hydroxy-6-methoxy-1,4-benzoquinone. 2-Polyprenyl-3-methyl-6-methoxy-1,4-benzoquinone + NADH + Oxygen <=> 2-Polyprenyl-3-methyl-5-hydroxy-6-methoxy-1,4-benzoquinone + NAD+ + H2O (R13408, EC 1.14.13.253). Catalysed by 3-demethoxyubiquinone 3-hydroxylase (NADH): CNBG_0573.
- D-Fructose 6-phosphate <=> D-Fructose 1,6-bisphosphate. ATP + D-Fructose 6-phosphate <=> ADP + D-Fructose 1,6-bisphosphate (R00756, EC 2.7.1.11). Catalysed by 6-phosphofructokinase 1: CNBG_0981.
- D-Fructose 1,6-bisphosphate <=> Glycerone phosphate + D-Glyceraldehyde 3-phosphate (R01068, EC 4.1.2.13). Catalysed by fructose-bisphosphate aldolase, class II: CNBG_3221, CNBG_6200.
- D-Glyceraldehyde 3-phosphate <=> Glycerone phosphate (R01015, EC 5.3.1.1). Catalysed by triosephosphate isomerase (TIM): CNBG_9572.
- D-Glyceraldehyde 3-phosphate <=> 3-Phospho-D-glyceroyl phosphate. D-Glyceraldehyde 3-phosphate + Orthophosphate + NAD+ <=> 3-Phospho-D-glyceroyl phosphate + NADH + H+ (R01061, EC 1.2.1.12). Catalysed by glyceraldehyde 3-phosphate dehydrogenase (phosphorylating): CNBG_1866, CNBG_2547.
- D-Glyceraldehyde 3-phosphate + D-Fructose 6-phosphate <=> D-Erythrose 4-phosphate + D-Xylulose 5-phosphate. D-Fructose 6-phosphate + D-Glyceraldehyde 3-phosphate <=> D-Erythrose 4-phosphate + D-Xylulose 5-phosphate (R01067, EC 2.2.1.1). Catalysed by transketolase: CNBG_0547.
- D-Glyceraldehyde 3-phosphate + Sedoheptulose 7-phosphate <=> D-Xylulose 5-phosphate + D-Ribose 5-phosphate. Sedoheptulose 7-phosphate + D-Glyceraldehyde 3-phosphate <=> D-Ribose 5-phosphate + D-Xylulose 5-phosphate (R01641, EC 2.2.1.1). Catalysed by transketolase: CNBG_0547.
- D-Ribose 5-phosphate <=> 5-Phospho-alpha-D-ribose 1-diphosphate. ATP + D-Ribose 5-phosphate <=> AMP + 5-Phospho-alpha-D-ribose 1-diphosphate (R01049, EC 2.7.6.1). Catalysed by ribose-phosphate pyrophosphokinase: CNBG_2266, CNBG_2515.
- D-Ribose 5-phosphate <=> D-Ribulose 5-phosphate (R01056, EC 5.3.1.6). Catalysed by ribose 5-phosphate isomerase A: CNBG_5972; ribose 5-phosphate isomerase B: CNBG_1111.
- D-Glyceraldehyde 3-phosphate + Sedoheptulose 7-phosphate <=> D-Erythrose 4-phosphate + D-Fructose 6-phosphate. Sedoheptulose 7-phosphate + D-Glyceraldehyde 3-phosphate <=> D-Erythrose 4-phosphate + D-Fructose 6-phosphate (R08575, EC 2.2.1.2). Catalysed by transaldolase: CNBG_2968, CNBG_5449.
- D-Fructose 6-phosphate <=> D-Fructose 1,6-bisphosphate. D-Fructose 1,6-bisphosphate + H2O <=> D-Fructose 6-phosphate + Orthophosphate (R00762, EC 3.1.3.11). Catalysed by fructose-1,6-bisphosphatase I: CNBG_0497.
- L-2-Aminoadipate <=> 2-Oxoadipate. L-2-Aminoadipate + 2-Oxoglutarate <=> 2-Oxoadipate + L-Glutamate (R01939, EC 2.6.1.39). Catalysed by aromatic amino acid aminotransferase I / 2-aminoadipate transaminase: CNBG_1526.
- 2-Oxoadipate <=> Glutaryl-CoA. 2-Oxoadipate + CoA + NAD+ <=> Glutaryl-CoA + CO2 + NADH + H+ (R01933, EC 1.2.1.-). Catalysed by dihydrolipoyl dehydrogenase: CNBG_5871; 2-oxoglutarate dehydrogenase E2 component (dihydrolipoamide succinyltransferase): CNBG_0002.
- Glutaryl-CoA <=> Crotonoyl-CoA. Glutaryl-CoA + Electron-transferring flavoprotein <=> Crotonoyl-CoA + Reduced electron-transferring flavoprotein + CO2 (R02488, EC 1.3.8.6). Catalysed by glutaryl-CoA dehydrogenase: CNBG_2321.
- L-2-Aminoadipate <=> L-2-Aminoadipate adenylate. L-2-Aminoadipate + ATP <=> L-2-Aminoadipate adenylate + Diphosphate (R03098, EC 1.2.1.95). Catalysed by L-2-aminoadipate reductase: CNBG_2041.
- L-2-Aminoadipate adenylate <=> alpha-Aminoadipoyl-S-acyl enzyme. L-2-Aminoadipate adenylate + Holo-Lys2 <=> alpha-Aminoadipoyl-S-acyl enzyme + AMP (R04863, EC 1.2.1.95). Catalysed by L-2-aminoadipate reductase: CNBG_2041.
- alpha-Aminoadipoyl-S-acyl enzyme <=> L-2-Aminoadipate 6-semialdehyde. alpha-Aminoadipoyl-S-acyl enzyme + NADPH + H+ <=> L-2-Aminoadipate 6-semialdehyde + Holo-Lys2 + NADP+ (R04390, EC 1.2.1.95). Catalysed by L-2-aminoadipate reductase: CNBG_2041.
- L-2-Aminoadipate 6-semialdehyde <=> N6-(L-1,3-Dicarboxypropyl)-L-lysine. N6-(L-1,3-Dicarboxypropyl)-L-lysine + NAD+ + H2O <=> L-Glutamate + L-2-Aminoadipate 6-semialdehyde + NADH + H+ (R02313, EC 1.5.1.9). Catalysed by alpha-aminoadipic semialdehyde synthase: CNBG_0322.
- N6-(L-1,3-Dicarboxypropyl)-L-lysine <=> L-Lysine. N6-(L-1,3-Dicarboxypropyl)-L-lysine + NAD+ + H2O <=> L-Lysine + 2-Oxoglutarate + NADH + H+ (R00715, EC 1.5.1.7). Catalysed by saccharopine dehydrogenase (NAD+, L-lysine forming): CNBG_5912.
- N6-(L-1,3-Dicarboxypropyl)-L-lysine <=> L-Lysine. N6-(L-1,3-Dicarboxypropyl)-L-lysine + NADP+ + H2O <=> L-Lysine + 2-Oxoglutarate + NADPH + H+ (R00716, EC 1.5.1.8). Catalysed by alpha-aminoadipic semialdehyde synthase: CNBG_0322.
- L-2-Aminoadipate 6-semialdehyde <=> N6-(L-1,3-Dicarboxypropyl)-L-lysine. N6-(L-1,3-Dicarboxypropyl)-L-lysine + NADP+ + H2O <=> L-Glutamate + L-2-Aminoadipate 6-semialdehyde + NADPH + H+ (R02315, EC 1.5.1.10). Catalysed by spermidine synthase / saccharopine dehydrogenase (NADP+, L-glutamate-forming): CNBG_2136.
- L-2-Aminoadipate <=> L-2-Aminoadipate 6-semialdehyde. L-2-Aminoadipate 6-semialdehyde + NAD+ + H2O <=> L-2-Aminoadipate + NADH + H+ (R03102, EC 1.2.1.31). Catalysed by aldehyde dehydrogenase family 7 member A1: CNBG_1196.
- L-2-Aminoadipate <=> L-2-Aminoadipate 6-semialdehyde. L-2-Aminoadipate 6-semialdehyde + NADP+ + H2O <=> L-2-Aminoadipate + NADPH + H+ (R03103, EC 1.2.1.31). Catalysed by aldehyde dehydrogenase family 7 member A1: CNBG_1196.
- Cephalosporin C <=> (7R)-7-(5-Carboxy-5-oxopentanoyl)aminocephalosporinate. Cephalosporin C + H2O + Oxygen <=> (7R)-7-(5-Carboxy-5-oxopentanoyl)aminocephalosporinate + Ammonia + Hydrogen peroxide (R07400, EC 1.4.3.3). Catalysed by D-amino-acid oxidase: CNBG_1742, CNBG_2060, CNBG_4227.
- S-Adenosyl-L-methionine <=> S-Adenosylmethioninamine. S-Adenosyl-L-methionine + H+ <=> S-Adenosylmethioninamine + CO2 (R00178, EC 4.1.1.50). Catalysed by S-adenosylmethionine decarboxylase: CNBG_0531.
- L-Arginine <=> Urea + L-Ornithine. L-Arginine + H2O <=> L-Ornithine + Urea (R00551, EC 3.5.3.1). Catalysed by arginase: CNBG_2074.
- Urea <=> Urea-1-carboxylate. ATP + Urea + HCO3- <=> ADP + Orthophosphate + Urea-1-carboxylate (R00774, EC 6.3.4.6). Catalysed by urea/guanidine carboxylase: CNBG_4958.
- Prephenate <=> 3-(4-Hydroxyphenyl)pyruvate. Prephenate + NADP+ <=> 3-(4-Hydroxyphenyl)pyruvate + CO2 + NADPH + H+ (R01730, EC 1.3.1.13). Catalysed by prephenate dehydrogenase (NADP+): CNBG_2957.
- Isocitrate <=> 2-Oxoglutarate. Isocitrate + NAD+ <=> 2-Oxoglutarate + CO2 + NADH + H+ (R00709, EC 1.1.1.41). Catalysed by isocitrate dehydrogenase (NAD+): CNBG_1432, CNBG_5618.
- Isocitrate <=> Oxalosuccinate. Isocitrate + NADP+ <=> Oxalosuccinate + NADPH + H+ (R01899, EC 1.1.1.42). Catalysed by isocitrate dehydrogenase: CNBG_5547.
- Oxalosuccinate <=> 2-Oxoglutarate. Oxalosuccinate <=> 2-Oxoglutarate + CO2 (R00268, EC 1.1.1.42). Catalysed by isocitrate dehydrogenase: CNBG_5547.
- (S)-Malate <=> Fumarate. (S)-Malate <=> Fumarate + H2O (R01082, EC 4.2.1.2). Catalysed by fumarate hydratase, class II: CNBG_3788.
- D-Glucose 1-phosphate <=> alpha-D-Glucose 6-phosphate (R00959, EC 5.4.2.2). Catalysed by phosphoglucomutase: CNBG_5138.
- alpha-D-Glucose 6-phosphate <=> beta-D-Glucose 6-phosphate (R02739, EC 5.1.3.15, 5.3.1.9). Catalysed by glucose-6-phosphate 1-epimerase: CNBG_3164; glucose-6-phosphate isomerase: CNBG_5551.
- beta-D-Glucose 6-phosphate <=> D-Glucono-1,5-lactone 6-phosphate. beta-D-Glucose 6-phosphate + NADP+ <=> D-Glucono-1,5-lactone 6-phosphate + NADPH + H+ (R02736, EC 1.1.1.363, 1.1.1.49). Catalysed by glucose-6-phosphate 1-dehydrogenase: CNBG_2346.
- D-Glucono-1,5-lactone 6-phosphate <=> 6-Phospho-D-gluconate. D-Glucono-1,5-lactone 6-phosphate + H2O <=> 6-Phospho-D-gluconate (R02035, EC 3.1.1.31). Catalysed by 6-phosphogluconolactonase: CNBG_0785, CNBG_5282.
- 6-Phospho-D-gluconate <=> D-Ribulose 5-phosphate. 6-Phospho-D-gluconate + NADP+ <=> D-Ribulose 5-phosphate + CO2 + NADPH + H+ (R01528, EC 1.1.1.44). Catalysed by 6-phosphogluconate dehydrogenase: CNBG_3166.
- 6-Phospho-D-gluconate <=> D-Ribulose 5-phosphate. 6-Phospho-D-gluconate + NAD+ <=> D-Ribulose 5-phosphate + CO2 + NADH + H+ (R10221, EC 1.1.1.343). Catalysed by 6-phosphogluconate dehydrogenase: CNBG_3166.
- beta-D-Glucose 6-phosphate <=> D-Glucono-1,5-lactone 6-phosphate. beta-D-Glucose 6-phosphate + NAD+ <=> D-Glucono-1,5-lactone 6-phosphate + NADH + H+ (R10907, EC 1.1.1.363). Catalysed by glucose-6-phosphate 1-dehydrogenase: CNBG_2346.
- alpha-D-Glucose 6-phosphate <=> beta-D-Fructose 6-phosphate (R02740, EC 5.3.1.9). Catalysed by glucose-6-phosphate isomerase: CNBG_5551.
- alpha-D-Glucose 6-phosphate <=> D-Fructose 6-phosphate (R13199, EC 5.3.1.9). Catalysed by glucose-6-phosphate isomerase: CNBG_5551.
- D-Glucose 1-phosphate <=> D-Glucose 6-phosphate (R08639, EC 5.4.2.2). Catalysed by phosphoglucomutase: CNBG_5138.
- D-Glucose 6-phosphate <=> D-Glucose. ATP + D-Glucose <=> ADP + D-Glucose 6-phosphate (R00299, EC 2.7.1.1). Catalysed by hexokinase: CNBG_0168, CNBG_4382.
- D-Glucono-1,5-lactone <=> D-Gluconic acid. D-Glucono-1,5-lactone + H2O <=> D-Gluconic acid (R01519, EC 3.1.1.17). Catalysed by gluconolactonase: CNBG_6019.
- D-Gluconic acid <=> 6-Phospho-D-gluconate. ATP + D-Gluconic acid <=> ADP + 6-Phospho-D-gluconate (R01737, EC 2.7.1.12). Catalysed by gluconokinase: CNBG_3683.
- D-Glucose 6-phosphate <=> D-Fructose 6-phosphate (R00771, EC 5.3.1.9). Catalysed by glucose-6-phosphate isomerase: CNBG_5551.
- D-Glucose 6-phosphate <=> 1D-myo-Inositol 3-phosphate (R07324, EC 5.5.1.4). Catalysed by myo-inositol-1-phosphate synthase: CNBG_3897.
- 1D-myo-Inositol 3-phosphate <=> myo-Inositol. 1D-myo-Inositol 3-phosphate + H2O <=> myo-Inositol + Orthophosphate (R01187, EC 3.1.3.25). Catalysed by myo-inositol-1(or 4)-monophosphatase: CNBG_2334, CNBG_3347.
- myo-Inositol <=> 2,4,6/3,5-Pentahydroxycyclohexanone. myo-Inositol + NAD+ <=> 2,4,6/3,5-Pentahydroxycyclohexanone + NADH + H+ (R01183, EC 1.1.1.18). Catalysed by myo-inositol 2-dehydrogenase / D-chiro-inositol 1-dehydrogenase: CNBG_2490, CNBG_3937, CNBG_4172, CNBG_5383, CNBG_5741, CNBG_5742.
- Starch <=> D-Glucose 1-phosphate. Starch + Orthophosphate <=> Amylose + D-Glucose 1-phosphate (R02111, EC 2.4.1.1). Catalysed by glycogen phosphorylase: CNBG_1904; glycogen debranching enzyme: CNBG_5807.
- Starch <=> Maltose + Dextrin. Starch <=> Dextrin + Maltose (R02112, EC 3.2.1.1). Catalysed by alpha-amylase: CNBG_0433, CNBG_2438, CNBG_3006, CNBG_5332, CNBG_5792.
- Maltodextrin <=> Maltose. Maltodextrin + H2O <=> Maltose (R11262, EC 3.2.1.1). Catalysed by alpha-amylase: CNBG_0433, CNBG_2438, CNBG_3006, CNBG_5332, CNBG_5792.
- alpha,alpha-Trehalose <=> D-Glucose. alpha,alpha-Trehalose + H2O <=> 2 D-Glucose (R00010, EC 3.2.1.28). Catalysed by alpha,alpha-trehalase: CNBG_0185, CNBG_2089.
- L-Homoserine <=> O-Succinyl-L-homoserine. Succinyl-CoA + L-Homoserine <=> CoA + O-Succinyl-L-homoserine (R01777, EC 2.3.1.46). Catalysed by homoserine O-acetyltransferase/O-succinyltransferase: CNBG_4568.
- O-Succinyl-L-homoserine <=> Succinate + L-Cystathionine. O-Succinyl-L-homoserine + L-Cysteine <=> L-Cystathionine + Succinate (R03260, EC 2.5.1.48). Catalysed by cystathionine gamma-synthase: CNBG_3833.
- Succinate <=> Succinyl-CoA. GTP + Succinate + CoA <=> GDP + Orthophosphate + Succinyl-CoA (R00432, EC 6.2.1.4). Catalysed by succinyl-CoA synthetase alpha subunit: CNBG_2231; succinyl-CoA synthetase beta subunit: CNBG_1185.
- Succinate <=> Succinyl-CoA. ITP + Succinate + CoA <=> IDP + Orthophosphate + Succinyl-CoA (R00727, EC 6.2.1.4). Catalysed by succinyl-CoA synthetase alpha subunit: CNBG_2231; succinyl-CoA synthetase beta subunit: CNBG_1185.
- Succinate <=> Fumarate. Quinone + Succinate <=> Hydroquinone + Fumarate (R02164, EC 1.3.5.1). Catalysed by succinate dehydrogenase (ubiquinone) flavoprotein subunit: CNBG_2855; succinate dehydrogenase (ubiquinone) iron-sulfur subunit: CNBG_2363; succinate dehydrogenase (ubiquinone) cytochrome b560 subunit: CNBG_0204; succinate dehydrogenase (ubiquinone) membrane anchor subunit: CNBG_6105.
- L-Threonine <=> Glycine. L-Threonine <=> Glycine + Acetaldehyde (R00751, EC 4.1.2.48). Catalysed by threonine aldolase: CNBG_3501.
- L-Threonine <=> 2-Oxobutanoate. L-Threonine <=> 2-Oxobutanoate + Ammonia (R00996, EC 4.3.1.19). Catalysed by threonine dehydratase: CNBG_3135; L-serine/L-threonine ammonia-lyase: CNBG_4019, CNBG_9424.
- Fe-coproporphyrin III <=> Coproporphyrin III. Fe-coproporphyrin III + 2 H+ <=> Coproporphyrin III + Fe2+ (R11329, EC 4.99.1.9). Catalysed by protoporphyrin/coproporphyrin ferrochelatase: CNBG_1735.
- Aminofructose 6-phosphate <=> Iminoerythrose 4-phosphate. Aminofructose 6-phosphate + D-Ribose 5-phosphate <=> Iminoerythrose 4-phosphate + Sedoheptulose 7-phosphate (R06590, EC 2.2.1.1). Catalysed by transketolase: CNBG_0547.
- Cadaverine <=> 5-Aminopentanal. Cadaverine + H2O + Oxygen <=> 5-Aminopentanal + Ammonia + Hydrogen peroxide (R06740, EC 1.4.3.21). Catalysed by primary-amine oxidase: CNBG_4576.
- AMP <=> ADP. ADP + H2O <=> AMP + Orthophosphate (R00122, EC 3.6.1.5). Catalysed by Golgi apyrase: CNBG_1605.
- AMP <=> ADP. ATP + AMP <=> 2 ADP (R00127, EC 2.7.4.3). Catalysed by adenylate kinase: CNBG_2947; adenylate kinase: CNBG_4276.
- AMP <=> IMP. AMP + H2O <=> IMP + Ammonia (R00181, EC 3.5.4.6). Catalysed by AMP deaminase: CNBG_3394.
- IMP <=> 1-(5'-Phosphoribosyl)-5-formamido-4-imidazolecarboxamide. IMP + H2O <=> 1-(5'-Phosphoribosyl)-5-formamido-4-imidazolecarboxamide (R01127, EC 3.5.4.10). Catalysed by phosphoribosylaminoimidazolecarboxamide formyltransferase / IMP cyclohydrolase: CNBG_1228.
- IMP <=> Xanthosine 5'-phosphate. IMP + NAD+ + H2O <=> Xanthosine 5'-phosphate + NADH + H+ (R01130, EC 1.1.1.205). Catalysed by IMP dehydrogenase: CNBG_1468.
- Xanthosine 5'-phosphate <=> Xanthosine. Xanthosine 5'-phosphate + H2O <=> Xanthosine + Orthophosphate (R02719, EC 3.1.3.5). Catalysed by 5'-nucleotidase: CNBG_1947.
- AMP <=> ADP. Nucleoside triphosphate + AMP <=> NDP + ADP (R00333, EC 2.7.4.10). Catalysed by nucleoside-triphosphate--adenylate kinase: CNBG_6081.
- Sulfate <=> Adenylyl sulfate. ATP + Sulfate <=> Diphosphate + Adenylyl sulfate (R00529, EC 2.7.7.4). Catalysed by sulfate adenylyltransferase: CNBG_9295.
- L-Asparagine <=> L-Aspartate. ATP + L-Aspartate + L-Glutamine + H2O <=> AMP + Diphosphate + L-Asparagine + L-Glutamate (R00578, EC 6.3.5.4). Catalysed by asparagine synthase (glutamine-hydrolysing): CNBG_4429.
- Ethanol <=> Acetaldehyde. Ethanol + NADP+ <=> Acetaldehyde + NADPH + H+ (R00746, EC 1.1.1.2). Catalysed by alcohol dehydrogenase (NADP+): CNBG_2933, CNBG_2992, CNBG_3549.
- Ethanol <=> Acetaldehyde. Ethanol + NAD+ <=> Acetaldehyde + NADH + H+ (R00754, EC 1.1.1.1). Catalysed by S-(hydroxymethyl)glutathione dehydrogenase / alcohol dehydrogenase: CNBG_4874; alcohol dehydrogenase, propanol-preferring: CNBG_2079, CNBG_4188.
- 5-Phosphoribosylamine <=> 5-Phospho-alpha-D-ribose 1-diphosphate. 5-Phosphoribosylamine + Diphosphate + L-Glutamate <=> L-Glutamine + 5-Phospho-alpha-D-ribose 1-diphosphate + H2O (R01072, EC 2.4.2.14). Catalysed by amidophosphoribosyltransferase: CNBG_3503.
- L-Leucine <=> 4-Methyl-2-oxopentanoate. L-Leucine + 2-Oxoglutarate <=> 4-Methyl-2-oxopentanoate + L-Glutamate (R01090, EC 2.6.1.42). Catalysed by branched-chain amino acid aminotransferase: CNBG_5086, CNBG_6142.
- Butanoyl-CoA <=> Crotonoyl-CoA. Butanoyl-CoA + FAD <=> FADH2 + Crotonoyl-CoA (R01175, EC 1.3.3.6, 1.3.8.7). Catalysed by acyl-CoA oxidase: CNBG_2052; acyl-CoA dehydrogenase: CNBG_0969, CNBG_3216; short-chain 2-methylacyl-CoA dehydrogenase: CNBG_5029.
- beta-D-Glucose <=> beta-D-Glucose 6-phosphate. ATP + beta-D-Glucose <=> ADP + beta-D-Glucose 6-phosphate (R01600, EC 2.7.1.1). Catalysed by hexokinase: CNBG_0168, CNBG_4382.
- Apo-[acyl-carrier protein] <=> Acyl-carrier protein. CoA + Apo-[acyl-carrier protein] <=> Adenosine 3',5'-bisphosphate + Acyl-carrier protein (R01625, EC 2.7.8.7). Catalysed by holo-[acyl-carrier protein] synthase: CNBG_2875.
- alpha-D-Glucose <=> alpha-D-Glucose 6-phosphate. ATP + alpha-D-Glucose <=> ADP + alpha-D-Glucose 6-phosphate (R01786, EC 2.7.1.1). Catalysed by hexokinase: CNBG_0168, CNBG_4382.
- Homoisocitrate <=> 2-Oxoadipate. Homoisocitrate + NAD+ <=> 2-Oxoadipate + CO2 + NADH + H+ (R01934, EC 1.1.1.87). Catalysed by homoisocitrate dehydrogenase: CNBG_0832.
- (S)-3-Hydroxybutanoyl-CoA <=> Acetoacetyl-CoA. (S)-3-Hydroxybutanoyl-CoA + NAD+ <=> Acetoacetyl-CoA + NADH + H+ (R01975, EC 1.1.1.35). Catalysed by 3-hydroxyacyl-CoA dehydrogenase: CNBG_2744, CNBG_3397.
- 2-Hexaprenyl-3-methyl-5-hydroxy-6-methoxy-1,4-benzoquinone <=> Ubiquinone-6. 2-Hexaprenyl-3-methyl-5-hydroxy-6-methoxy-1,4-benzoquinone + S-Adenosyl-L-methionine <=> Ubiquinone-6 + S-Adenosyl-L-homocysteine (R02175, EC 2.1.1.64). Catalysed by polyprenyldihydroxybenzoate methyltransferase / 3-demethylubiquinol 3-O-methyltransferase: CNBG_3178.
- N-Acetylornithine <=> N-Acetyl-L-glutamate 5-semialdehyde. N-Acetylornithine + 2-Oxoglutarate <=> N-Acetyl-L-glutamate 5-semialdehyde + L-Glutamate (R02283, EC 2.6.1.11). Catalysed by acetylornithine aminotransferase: CNBG_1306.
- Prunasin <=> Mandelonitrile. Prunasin + H2O <=> Mandelonitrile + D-Glucose (R02558, EC 3.2.1.21). Catalysed by beta-glucosidase: CNBG_3720; beta-glucosidase: CNBG_1084, CNBG_2518, CNBG_3285, CNBG_3726, CNBG_5169, CNBG_9473.
- Prunasin <=> Amygdalin. Prunasin + D-Glucose <=> Amygdalin + H2O (R02985, EC 3.2.1.21). Catalysed by beta-glucosidase: CNBG_3720; beta-glucosidase: CNBG_1084, CNBG_2518, CNBG_3285, CNBG_3726, CNBG_5169, CNBG_9473.
- (S)-3-Hydroxybutanoyl-CoA <=> Crotonoyl-CoA. (S)-3-Hydroxybutanoyl-CoA <=> Crotonoyl-CoA + H2O (R03026, EC 4.2.1.17). Catalysed by enoyl-CoA hydratase: CNBG_2539.
- (S)-2-Methylbutanoyl-CoA <=> 2-Methylbut-2-enoyl-CoA. (S)-2-Methylbutanoyl-CoA + Acceptor <=> 2-Methylbut-2-enoyl-CoA + Reduced acceptor (R03172, EC 1.3.8.5, 1.3.8.7). Catalysed by acyl-CoA dehydrogenase: CNBG_0969, CNBG_3216; short-chain 2-methylacyl-CoA dehydrogenase: CNBG_5029.
- Links (S)-2-Methylbutanoyl-CoA and CoA. (S)-2-Methylbutanoyl-CoA + Enzyme N6-(dihydrolipoyl)lysine <=> CoA + [Dihydrolipoyllysine-residue (2-methylpropanoyl)transferase] S-(2-methylbutanoyl)dihydrolipoyllysine (R03174, EC 2.3.1.168). Catalysed by 2-oxoisovalerate dehydrogenase E2 component (dihydrolipoyl transacylase): CNBG_1428.
- 5-Phosphoribosylamine <=> 5'-Phosphoribosylglycinamide. ATP + 5-Phosphoribosylamine + Glycine <=> ADP + Orthophosphate + 5'-Phosphoribosylglycinamide (R04144, EC 6.3.4.13). Catalysed by phosphoribosylamine--glycine ligase / phosphoribosylformylglycinamidine cyclo-ligase: CNBG_5137.
- 5'-Phosphoribosylglycinamide <=> 5'-Phosphoribosyl-N-formylglycinamide. 10-Formyltetrahydrofolate + 5'-Phosphoribosylglycinamide <=> Tetrahydrofolate + 5'-Phosphoribosyl-N-formylglycinamide (R04325, EC 2.1.2.2). Catalysed by phosphoribosylglycinamide formyltransferase: CNBG_3450.
- 5'-Phosphoribosyl-N-formylglycinamide <=> 2-(Formamido)-N1-(5'-phosphoribosyl)acetamidine. ATP + 5'-Phosphoribosyl-N-formylglycinamide + L-Glutamine + H2O <=> ADP + Orthophosphate + 2-(Formamido)-N1-(5'-phosphoribosyl)acetamidine + L-Glutamate (R04463, EC 6.3.5.3). Catalysed by phosphoribosylformylglycinamidine synthase: CNBG_9300.
- 2-(Formamido)-N1-(5'-phosphoribosyl)acetamidine <=> Aminoimidazole ribotide. ATP + 2-(Formamido)-N1-(5'-phosphoribosyl)acetamidine <=> ADP + Orthophosphate + Aminoimidazole ribotide (R04208, EC 6.3.3.1). Catalysed by phosphoribosylamine--glycine ligase / phosphoribosylformylglycinamidine cyclo-ligase: CNBG_5137.
- 1-(5-Phospho-D-ribosyl)-5-amino-4-imidazolecarboxylate <=> Aminoimidazole ribotide. 1-(5-Phospho-D-ribosyl)-5-amino-4-imidazolecarboxylate <=> Aminoimidazole ribotide + CO2 (R04209, EC 4.1.1.21). Catalysed by phosphoribosylaminoimidazole carboxylase: CNBG_4007.
- 1-(5'-Phosphoribosyl)-5-amino-4-(N-succinocarboxamide)-imidazole <=> 1-(5'-Phosphoribosyl)-5-amino-4-imidazolecarboxamide. 1-(5'-Phosphoribosyl)-5-amino-4-(N-succinocarboxamide)-imidazole <=> Fumarate + 1-(5'-Phosphoribosyl)-5-amino-4-imidazolecarboxamide (R04559, EC 4.3.2.2). Catalysed by adenylosuccinate lyase: CNBG_2326.
- 1-(5'-Phosphoribosyl)-5-amino-4-imidazolecarboxamide <=> 1-(5'-Phosphoribosyl)-5-formamido-4-imidazolecarboxamide. 10-Formyltetrahydrofolate + 1-(5'-Phosphoribosyl)-5-amino-4-imidazolecarboxamide <=> Tetrahydrofolate + 1-(5'-Phosphoribosyl)-5-formamido-4-imidazolecarboxamide (R04560, EC 2.1.2.3). Catalysed by phosphoribosylaminoimidazolecarboxamide formyltransferase / IMP cyclohydrolase: CNBG_1228.
- (2S,3S)-3-Hydroxy-2-methylbutanoyl-CoA <=> 2-Methylacetoacetyl-CoA. (2S,3S)-3-Hydroxy-2-methylbutanoyl-CoA + NAD+ <=> 2-Methylacetoacetyl-CoA + NADH + H+ (R04203, EC 1.1.1.35). Catalysed by 3-hydroxyacyl-CoA dehydrogenase: CNBG_2744, CNBG_3397.
- (2S,3S)-3-Hydroxy-2-methylbutanoyl-CoA <=> 2-Methylbut-2-enoyl-CoA. (2S,3S)-3-Hydroxy-2-methylbutanoyl-CoA <=> 2-Methylbut-2-enoyl-CoA + H2O (R04204, EC 4.2.1.17). Catalysed by enoyl-CoA hydratase: CNBG_2539.
- Homoisocitrate <=> (Z)-But-1-ene-1,2,4-tricarboxylate. Homoisocitrate <=> (Z)-But-1-ene-1,2,4-tricarboxylate + H2O (R04371, EC 4.2.1.36). Catalysed by homoaconitate hydratase: CNBG_3213.
- Lathosterol <=> 7-Dehydrocholesterol. Lathosterol + 2 Ferrocytochrome b5 + Oxygen + 2 H+ <=> 7-Dehydrocholesterol + 2 Ferricytochrome b5 + 2 H2O (R07215, EC 1.14.19.20). Catalysed by Delta7-sterol 5-desaturase: CNBG_1396.
- Very-long-chain (3R)-3-hydroxyacyl-CoA <=> Very-long-chain 3-oxoacyl-CoA. Very-long-chain (3R)-3-hydroxyacyl-CoA + NADP+ <=> Very-long-chain 3-oxoacyl-CoA + NADPH + H+ (R10826, EC 1.1.1.330). Catalysed by 17beta-estradiol 17-dehydrogenase / very-long-chain 3-oxoacyl-CoA reductase: CNBG_2580.
- Very-long-chain (3R)-3-hydroxyacyl-CoA <=> Very-long-chain trans-2,3-dehydroacyl-CoA. Very-long-chain (3R)-3-hydroxyacyl-CoA <=> Very-long-chain trans-2,3-dehydroacyl-CoA + H2O (R10827, EC 4.2.1.134). Catalysed by very-long-chain (3R)-3-hydroxyacyl-CoA dehydratase: CNBG_4186.
- Very-long-chain trans-2,3-dehydroacyl-CoA <=> Very-long-chain acyl-CoA. Very-long-chain acyl-CoA + NADP+ <=> Very-long-chain trans-2,3-dehydroacyl-CoA + NADPH + H+ (R10828, EC 1.3.1.93). Catalysed by very-long-chain enoyl-CoA reductase: CNBG_4079.
- UDP-glucose <=> D-Glucose 1-phosphate. UTP + D-Glucose 1-phosphate <=> Diphosphate + UDP-glucose (R00289, EC 2.7.7.9). Catalysed by UTP--glucose-1-phosphate uridylyltransferase: CNBG_3405.
- UDP-glucose <=> Amylose. UDP-glucose + Amylose <=> UDP + Amylose (R00292, EC 2.4.1.11). Catalysed by glycogen synthase: CNBG_1030; glycogenin: CNBG_5716.
- D-Fructose <=> D-Fructose 6-phosphate. ATP + D-Fructose <=> ADP + D-Fructose 6-phosphate (R00760, EC 2.7.1.1). Catalysed by hexokinase: CNBG_0168, CNBG_4382.
- Sucrose <=> D-Fructose. Sucrose + H2O <=> D-Fructose + D-Glucose (R00801, EC 3.2.1.20, 3.2.1.26). Catalysed by alpha-glucosidase: CNBG_1636, CNBG_4391; beta-fructofuranosidase: CNBG_3733, CNBG_5929.
- UDP-glucose <=> alpha,alpha'-Trehalose 6-phosphate. UDP-glucose + alpha-D-Glucose 6-phosphate <=> UDP + alpha,alpha'-Trehalose 6-phosphate (R02737, EC 2.4.1.15). Catalysed by trehalose 6-phosphate synthase: CNBG_5715; trehalose 6-phosphate synthase/phosphatase: CNBG_0164.
- alpha,alpha'-Trehalose 6-phosphate <=> alpha,alpha-Trehalose. alpha,alpha'-Trehalose 6-phosphate + H2O <=> alpha,alpha-Trehalose + Orthophosphate (R02778, EC 3.1.3.12). Catalysed by trehalose 6-phosphate synthase/phosphatase: CNBG_0164.
- (S)-3-Methyl-2-oxopentanoic acid + Enzyme N6-(lipoyl)lysine <=> [Dihydrolipoyllysine-residue (2-methylpropanoyl)transferase] S-(2-methylbutanoyl)dihydrolipoyllysine + CO2 (R04225, EC 1.2.4.4). Catalysed by 2-oxoisovalerate dehydrogenase E1 component subunit alpha: CNBG_3997; 2-oxoisovalerate dehydrogenase E1 component subunit beta: CNBG_9139.
- Episterol + 2 Ferrocytochrome b5 + Oxygen + 2 H+ <=> 5,7,24(28)-Ergostatrienol + 2 Ferricytochrome b5 + 2 H2O (R07505). Catalysed by Delta7-sterol 5-desaturase: CNBG_1396.
- Enzyme N6-(dihydrolipoyl)lysine + NAD+ <=> Enzyme N6-(lipoyl)lysine + NADH + H+ (R07618, EC 1.8.1.4). Catalysed by dihydrolipoyl dehydrogenase: CNBG_5871.

## Other genes on the map
- CNBG_0995: pyruvate decarboxylase [K01568; EC 4.1.1.1]
- CNBG_4770: uncharacterized protein [K20247; EC 4.4.1.36]

## Modules complete in this genome
- Valine/isoleucine biosynthesis, pyruvate => valine / 2-oxobutanoate => isoleucine (M00019)
- Shikimate pathway, phosphoenolpyruvate + erythrose-4P => chorismate (M00022)
- Tryptophan biosynthesis, chorismate => tryptophan (M00023)
- C10-C20 isoprenoid biosynthesis, non-plant eukaryotes (M00367)
- Histidine biosynthesis, PRPP => histidine (M00026)
- Glyoxylate cycle (M00012)
- Ergocalciferol biosynthesis, FPP => ergosterol/ergocalciferol (M00102)
- Threonine biosynthesis, aspartate => homoserine => threonine (M00018)
- Leucine biosynthesis, 2-oxoisovalerate => 2-oxoisocaproate (M00432)
- Heme biosynthesis, animals and fungi, glycine => heme (M00868)
- Ergothioneine biosynthesis, fungi, histidine => ergothioneine (M01061)

## Related pathways
- Glycolysis / Gluconeogenesis; Citrate cycle (TCA cycle); Pentose phosphate pathway; Ascorbate and aldarate metabolism; Steroid biosynthesis; Ubiquinone and other terpenoid-quinone biosynthesis; Arginine biosynthesis; Purine metabolism; Alanine, aspartate and glutamate metabolism; Glycine, serine and threonine metabolism; Monobactam biosynthesis; Cysteine and methionine metabolism; Valine, leucine and isoleucine degradation; Valine, leucine and isoleucine biosynthesis; Lysine biosynthesis; Carbapenem biosynthesis; Histidine metabolism; Tryptophan metabolism; Phenylalanine, tyrosine and tryptophan biosynthesis; Phosphonate and phosphinate metabolism; Cyanoamino acid metabolism; Starch and sucrose metabolism; Glycerophospholipid metabolism; alpha-Linolenic acid metabolism; Glyoxylate and dicarboxylate metabolism; Butanoate metabolism; Riboflavin metabolism; Pantothenate and CoA biosynthesis; Porphyrin metabolism; Terpenoid backbone biosynthesis; Sesquiterpenoid and triterpenoid biosynthesis; Biosynthesis of various plant secondary metabolites
